# Cardiolipin Biosynthesis CL(i-15:0/i-21:0/24:0/25:0) (PW558722)

Organism: Mus musculus
Category: Metabolic
Propagated by homology from PW510222

## Description
Cardiolipin (CL) is an important component of the inner mitochondrial membrane where it constitutes about 20% of the total lipid composition. It is essential for the optimal function of numerous enzymes that are involved in mitochondrial energy metabolism (Wikipedia). Cardiolipin biosynthesis occurs mainly in the mitochondria, but there also exists an alternative synthesis route for CDP-diacylglycerol that takes place in the endoplasmic reticulum. This second route may supplement this pathway. All membrane-localized enzymes are coloured dark green in the image. First, dihydroxyacetone phosphate (or glycerone phosphate) from glycolysis is used by the cytosolic enzyme glycerol-3-phosphate dehydrogenase [NAD(+)] to synthesize sn-glycerol 3-phosphate. Second, the mitochondrial outer membrane enzyme glycerol-3-phosphate acyltransferase esterifies an acyl-group to the sn-1 position of sn-glycerol 3-phosphate to form 1-acyl-sn-glycerol 3-phosphate (lysophosphatidic acid or LPA). Third, the enzyme 1-acyl-sn-glycerol-3-phosphate acyltransferase converts LPA into phosphatidic acid (PA or 1,2-diacyl-sn-glycerol 3-phosphate) by esterifying an acyl-group to the sn-2 position of the glycerol backbone. PA is then transferred to the inner mitochondrial membrane to continue cardiolipin synthesis. Fourth, magnesium-dependent phosphatidate cytidylyltransferase catalyzes the conversion of PA into CDP-diacylglycerol. Fifth, CDP-diacylglycerol--glycerol-3-phosphate 3-phosphatidyltransferase synthesizes phosphatidylglycerophosphate (PGP). Sixth, phosphatidylglycerophosphatase and protein-tyrosine phosphatase dephosphorylates PGP to form phosphatidylglycerol (PG). Last, cardiolipin synthase catalyzes the synthesis of cardiolipin by transferring a phosphatidyl group from a second CDP-diacylglycerol to PG. It requires a divalent metal cation cofactor.

## Reactions among these elements
1. Dihydroxyacetone phosphate + NADH => Glycerol 3-phosphate + NAD; enzyme: Glycerol-3-phosphate dehydrogenase [NAD(+)], cytoplasmic (Gpd1)
2. Isopentadecanoyl-CoA + Glycerol 3-phosphate => Coenzyme A + LysoPA(i-15:0/0:0); enzyme: Glycerol-3-phosphate acyltransferase

## Proteins
Glycerol-3-phosphate dehydrogenase [NAD(+)], cytoplasmic (Gpd1, P13707); Glycerol-3-phosphate dehydrogenase [NAD(+)], cytoplasmic (Gpd1, Q5DTS5); 1-Acyl-sn-glycerol-3-phosphate acyltransferase epsilon (Agpat5, Q9D1E8); 1-acyl-sn-glycerol-3-phosphate acyltransferase epsilon (Agpat5, Q8CGN6); Phosphatidate cytidylyltransferase 2 (Cds2, Q99L43); Phosphatidate cytidylyltransferase 2 (Cds2, Q6NSU1); CDP-diacylglycerol--glycerol-3-phosphate 3-phosphatidyltransferase, mitochondrial (Pgs1, Q8BHF7); CDP-diacylglycerol--glycerol-3-phosphate 3-phosphatidyltransferase, mitochondrial (Pgs1, Q8R4R7); Phosphatidylglycerophosphatase and protein-tyrosine phosphatase 1 (Ptpmt1, Q66GT5); Phosphatidylglycerophosphatase and protein-tyrosine phosphatase 1 (Ptpmt1, Q9D622); Glycerol-3-phosphate acyltransferase; Cardiolipin synthase

## Genes in the diagram
Gpam, Crls1

## Metabolites
CDP-DG(i-15:0/i-21:0); Coenzyme A; Cytidine monophosphate; Cytidine triphosphate; Dihydroxyacetone phosphate; Glycerol 3-phosphate; Hydrogen Ion; Isoheneicosanoyl-CoA; Isopentadecanoyl-CoA; LysoPA(i-15:0/0:0); NAD; NADH; PG(16:0/16:0); Phosphate; Pyrophosphate; Water